One subsystem of Bacteroides_plebeius_DSM_17135_SEED_model (LuisSoares/MMinte), a genome-scale metabolic model of Phocaeicola plebeius DSM 17135: 3 reactions and 3 genes.
The model file names no subsystems; reactions are grouped by the subsystem or pathway that their identifiers have in BiGG, VMH, KEGG or MetaCyc, so a group may be only a fragment of its pathway.

1. 4-hydroxy-5-phenyltetrahydro-1,3-oxazin-2-one:NAD+ oxidoreductase, EC 1.1.1.1
   NAD + 4-Hydroxy-5-phenyltetrahydro-1,3-oxazin-2-one <=> NADH + H+ + 5-Phenyl-1,3-oxazinane-2,4-dione  (cytosol_0)
   Genes: fig|484018.6.peg.1664 or fig|484018.6.peg.1140 or fig|484018.6.peg.1644

2. alcophosphamide:NAD+ oxidoreductase, EC 1.1.1.1
   NADH + H+ + Aldophosphamide <=> NAD + Alcophosphamide  (cytosol_0)
   Genes: fig|484018.6.peg.1664 or fig|484018.6.peg.1140 or fig|484018.6.peg.1644

3. 2-phenyl-1,3-propanediol monocarbamate:NAD+ oxidoreductase, EC 1.1.1.1
   NAD + 2-Phenyl-1,3-propanediol monocarbamate <=> NADH + H+ + 3-Carbamoyl-2-phenylpropionaldehyde  (cytosol_0)
   Genes: fig|484018.6.peg.1664 or fig|484018.6.peg.1140 or fig|484018.6.peg.1644

Genes: fig|484018.6.peg.1664, fig|484018.6.peg.1140, fig|484018.6.peg.1644

Subsystem: Drug metabolism - cytochrome P450